# Cardiolipin Biosynthesis CL(15:0/a-21:0/24:0/i-24:0) (SMP0663337)

Organism: Rattus norvegicus
Category: Metabolite Pathway / Metabolic
Propagated by homology from SMP0222824

## Description
Cardiolipin (CL) is an important component of the inner mitochondrial membrane where it constitutes about 20% of the total lipid composition. It is essential for the optimal function of numerous enzymes that are involved in mitochondrial energy metabolism (Wikipedia). Cardiolipin biosynthesis occurs mainly in the mitochondria, but there also exists an alternative synthesis route for CDP-diacylglycerol that takes place in the endoplasmic reticulum. This second route may supplement this pathway. All membrane-localized enzymes are coloured dark green in the image. First, dihydroxyacetone phosphate (or glycerone phosphate) from glycolysis is used by the cytosolic enzyme glycerol-3-phosphate dehydrogenase [NAD(+)] to synthesize sn-glycerol 3-phosphate. Second, the mitochondrial outer membrane enzyme glycerol-3-phosphate acyltransferase esterifies an acyl-group to the sn-1 position of sn-glycerol 3-phosphate to form 1-acyl-sn-glycerol 3-phosphate (lysophosphatidic acid or LPA). Third, the enzyme 1-acyl-sn-glycerol-3-phosphate acyltransferase converts LPA into phosphatidic acid (PA or 1,2-diacyl-sn-glycerol 3-phosphate) by esterifying an acyl-group to the sn-2 position of the glycerol backbone. PA is then transferred to the inner mitochondrial membrane to continue cardiolipin synthesis. Fourth, magnesium-dependent phosphatidate cytidylyltransferase catalyzes the conversion of PA into CDP-diacylglycerol. Fifth, CDP-diacylglycerol--glycerol-3-phosphate 3-phosphatidyltransferase synthesizes phosphatidylglycerophosphate (PGP). Sixth, phosphatidylglycerophosphatase and protein-tyrosine phosphatase dephosphorylates PGP to form phosphatidylglycerol (PG). Last, cardiolipin synthase catalyzes the synthesis of cardiolipin by transferring a phosphatidyl group from a second CDP-diacylglycerol to PG. It requires a divalent metal cation cofactor.

## References
PMID 15057822, PMID 22673903, PMID 15489334, PMID 15632090